# Cardiolipin Biosynthesis CL(18:4(6Z,9Z,12Z,15Z)/18:0/22:5(4Z,7Z,10Z,13Z,16Z)/16:1(9Z)) (SMP0660173)

Organism: Rattus norvegicus
Category: Metabolite Pathway / Metabolic
Propagated by homology from S

## Summary
Cardiolipin (CL) is an important component of the inner mitochondrial membrane where it constitutes about 20% of the total lipid composition. It is essential for the optimal function of numerous enzymes that are involved in mitochondrial energy metabolism (Wikipedia). Cardiolipin biosynthesis occurs mainly in the mitochondria, but there also exists an alternative synthesis route for CDP-diacylglycerol that takes place in the endoplasmic reticulum. This second route may supplement this pathway. All membrane-localized enzymes are coloured dark green in the image. First, dihydroxyacetone phosphate (or glycerone phosphate) from glycolysis is used by the cytosolic enzyme glycerol-3-phosphate dehydrogenase [NAD(+)] to synthesize sn-glycerol 3-phosphate. Second, the mitochondrial outer membrane enzyme glycerol-3-phosphate acyltransferase esterifies an acyl-group to the sn-1 position of sn-glycerol 3-phosphate to form 1-acyl-sn-glycerol 3-phosphate (lysophosphatidic acid or LPA). Third, the enzyme 1-acyl-sn-glycerol-3-phosphate acyltransferase converts LPA into phosphatidic acid (PA or 1,2-diacyl-sn-glycerol 3-phosphate) by esterifying an acyl-group to the sn-2 position of the glycerol backbone. PA is then transferred to the inner mitochondrial membrane to continue cardiolipin synthesis. Fourth, magnesium-dependent phosphatidate cytidylyltransferase catalyzes the conversion of PA into CDP-diacylglycerol. Fifth, CDP-diacylglycerol--glycerol-3-phosphate 3-phosphatidyltransferase synthesizes phosphatidylglycerophosphate (PGP). Sixth, phosphatidylglycerophosphatase and protein-tyrosine phosphatase dephosphorylates PGP to form phosphatidylglycerol (PG). Last, cardiolipin synthase catalyzes the synthesis of cardiolipin by transferring a phosphatidyl group from a second CDP-diacylglycerol to PG. It requires a divalent metal cation cofactor.

## References
PMID 15057822, PMID 22673903, PMID 15489334, PMID 15632090